A KEGG organism pathway
Organism: Vagococcus xieshaowenii (Prokaryotes > Bacteria > Bacilli > Vagococcus)
Derived from the reference map by orthology, which does not show that the pathway is active here.
Only part of this genome's gene assignments is listed here.

## Reaction sequence 1
1) Acetyl-[acyl-carrier protein] + Malonyl-[acyl-carrier protein] => Acetoacetyl-[acp]. Acetyl-[acyl-carrier protein] + Malonyl-[acyl-carrier protein] <=> Acetoacetyl-[acp] + CO2 + Acyl-carrier protein (R04355, EC 2.3.1.179). Catalysed by 3-oxoacyl-[acyl-carrier-protein] synthase II: fabF (E4Z98_03030).
2) Acetoacetyl-[acp] => (3R)-3-Hydroxybutanoyl-[acyl-carrier protein]. (3R)-3-Hydroxybutanoyl-[acyl-carrier protein] + NADP+ <=> Acetoacetyl-[acp] + NADPH + H+ (R04533, EC 1.1.1.100). Catalysed by 3-oxoacyl-[acyl-carrier protein] reductase: E4Z98_01640, fabG (E4Z98_03025).
3) (3R)-3-Hydroxybutanoyl-[acyl-carrier protein] => But-2-enoyl-[acyl-carrier protein]. (3R)-3-Hydroxybutanoyl-[acyl-carrier protein] <=> But-2-enoyl-[acyl-carrier protein] + H2O (R04428, EC 4.2.1.59). Catalysed by 3-hydroxyacyl-[acyl-carrier-protein] dehydratase: fabZ (E4Z98_03040).
4) But-2-enoyl-[acyl-carrier protein] => Butyryl-[acp]. Butyryl-[acp] + NAD+ <=> But-2-enoyl-[acyl-carrier protein] + NADH + H+ (R04429, EC 1.3.1.9). Catalysed by enoyl-[acyl-carrier protein] reductase II: fabK (E4Z98_03015).
5) Butyryl-[acp] + Malonyl-[acyl-carrier protein] => 3-Oxohexanoyl-[acp]. Butyryl-[acp] + Malonyl-[acyl-carrier protein] <=> 3-Oxohexanoyl-[acp] + CO2 + Acyl-carrier protein (R04952, EC 2.3.1.179). Catalysed by 3-oxoacyl-[acyl-carrier-protein] synthase II: fabF.
6) 3-Oxohexanoyl-[acp] => (3R)-3-Hydroxyhexanoyl-[acyl-carrier protein]. (3R)-3-Hydroxyhexanoyl-[acyl-carrier protein] + NADP+ <=> 3-Oxohexanoyl-[acp] + NADPH + H+ (R04953, EC 1.1.1.100). Catalysed by 3-oxoacyl-[acyl-carrier protein] reductase: E4Z98_01640, fabG.
7) (3R)-3-Hydroxyhexanoyl-[acyl-carrier protein] => trans-Hex-2-enoyl-[acp]. (3R)-3-Hydroxyhexanoyl-[acyl-carrier protein] <=> trans-Hex-2-enoyl-[acp] + H2O (R04954, EC 4.2.1.59). Catalysed by 3-hydroxyacyl-[acyl-carrier-protein] dehydratase: fabZ.
8) trans-Hex-2-enoyl-[acp] => Hexanoyl-[acp]. Hexanoyl-[acp] + NAD+ <=> trans-Hex-2-enoyl-[acp] + NADH + H+ (R04955, EC 1.3.1.9). Catalysed by enoyl-[acyl-carrier protein] reductase II: fabK.
9) Hexanoyl-[acp] + Malonyl-[acyl-carrier protein] => 3-Oxooctanoyl-[acp]. Hexanoyl-[acp] + Malonyl-[acyl-carrier protein] <=> 3-Oxooctanoyl-[acp] + CO2 + Acyl-carrier protein (R04957, EC 2.3.1.179). Catalysed by 3-oxoacyl-[acyl-carrier-protein] synthase II: fabF.
10) 3-Oxooctanoyl-[acp] => (3R)-3-Hydroxyoctanoyl-[acyl-carrier protein]. (3R)-3-Hydroxyoctanoyl-[acyl-carrier protein] + NADP+ <=> 3-Oxooctanoyl-[acp] + NADPH + H+ (R04536, EC 1.1.1.100). Catalysed by 3-oxoacyl-[acyl-carrier protein] reductase: E4Z98_01640, fabG.
11) (3R)-3-Hydroxyoctanoyl-[acyl-carrier protein] => trans-Oct-2-enoyl-[acp]. (3R)-3-Hydroxyoctanoyl-[acyl-carrier protein] <=> trans-Oct-2-enoyl-[acp] + H2O (R04537, EC 4.2.1.59). Catalysed by 3-hydroxyacyl-[acyl-carrier-protein] dehydratase: fabZ.
12) trans-Oct-2-enoyl-[acp] => Octanoyl-[acp]. Octanoyl-[acp] + NAD+ <=> trans-Oct-2-enoyl-[acp] + NADH + H+ (R04958, EC 1.3.1.9). Catalysed by enoyl-[acyl-carrier protein] reductase II: fabK.
13) Octanoyl-[acp] + Malonyl-[acyl-carrier protein] => 3-Oxodecanoyl-[acp]. Octanoyl-[acp] + Malonyl-[acyl-carrier protein] <=> 3-Oxodecanoyl-[acp] + CO2 + Acyl-carrier protein (R04960, EC 2.3.1.179). Catalysed by 3-oxoacyl-[acyl-carrier-protein] synthase II: fabF.
14) 3-Oxodecanoyl-[acp] => (3R)-3-Hydroxydecanoyl-[acyl-carrier protein]. (3R)-3-Hydroxydecanoyl-[acyl-carrier protein] + NADP+ <=> 3-Oxodecanoyl-[acp] + NADPH (R04534, EC 1.1.1.100). Catalysed by 3-oxoacyl-[acyl-carrier protein] reductase: E4Z98_01640, fabG.
15) (3R)-3-Hydroxydecanoyl-[acyl-carrier protein] => trans-Dec-2-enoyl-[acp]. (3R)-3-Hydroxydecanoyl-[acyl-carrier protein] <=> trans-Dec-2-enoyl-[acp] + H2O (R04535, EC 4.2.1.59). Catalysed by 3-hydroxyacyl-[acyl-carrier-protein] dehydratase: fabZ.
16) trans-Dec-2-enoyl-[acp] => Decanoyl-[acp]. Decanoyl-[acp] + NAD+ <=> trans-Dec-2-enoyl-[acp] + NADH + H+ (R04961, EC 1.3.1.9). Catalysed by enoyl-[acyl-carrier protein] reductase II: fabK.
17) Decanoyl-[acp] + Malonyl-[acyl-carrier protein] => 3-Oxododecanoyl-[acp]. Decanoyl-[acp] + Malonyl-[acyl-carrier protein] <=> 3-Oxododecanoyl-[acp] + CO2 + Acyl-carrier protein (R04963, EC 2.3.1.179). Catalysed by 3-oxoacyl-[acyl-carrier-protein] synthase II: fabF.
18) 3-Oxododecanoyl-[acp] => (3R)-3-Hydroxydodecanoyl-[acyl-carrier protein]. (3R)-3-Hydroxydodecanoyl-[acyl-carrier protein] + NADP+ <=> 3-Oxododecanoyl-[acp] + NADPH + H+ (R04964, EC 1.1.1.100). Catalysed by 3-oxoacyl-[acyl-carrier protein] reductase: E4Z98_01640, fabG.
19) (3R)-3-Hydroxydodecanoyl-[acyl-carrier protein] => trans-Dodec-2-enoyl-[acp]. (3R)-3-Hydroxydodecanoyl-[acyl-carrier protein] <=> trans-Dodec-2-enoyl-[acp] + H2O (R04965, EC 4.2.1.59). Catalysed by 3-hydroxyacyl-[acyl-carrier-protein] dehydratase: fabZ.
20) trans-Dodec-2-enoyl-[acp] => Dodecanoyl-[acyl-carrier protein]. Dodecanoyl-[acyl-carrier protein] + NAD+ <=> trans-Dodec-2-enoyl-[acp] + NADH + H+ (R04724, EC 1.3.1.9). Catalysed by enoyl-[acyl-carrier protein] reductase II: fabK.
21) Dodecanoyl-[acyl-carrier protein] + Malonyl-[acyl-carrier protein] => 3-Oxotetradecanoyl-[acp]. Dodecanoyl-[acyl-carrier protein] + Malonyl-[acyl-carrier protein] <=> 3-Oxotetradecanoyl-[acp] + CO2 + Acyl-carrier protein (R04726, EC 2.3.1.179). Catalysed by 3-oxoacyl-[acyl-carrier-protein] synthase II: fabF.
22) 3-Oxotetradecanoyl-[acp] => (3R)-3-Hydroxytetradecanoyl-[acyl-carrier protein]. (3R)-3-Hydroxytetradecanoyl-[acyl-carrier protein] + NADP+ <=> 3-Oxotetradecanoyl-[acp] + NADPH + H+ (R04566, EC 1.1.1.100). Catalysed by 3-oxoacyl-[acyl-carrier protein] reductase: E4Z98_01640, fabG.
23) (3R)-3-Hydroxytetradecanoyl-[acyl-carrier protein] => trans-Tetradec-2-enoyl-[acp]. (3R)-3-Hydroxytetradecanoyl-[acyl-carrier protein] <=> trans-Tetradec-2-enoyl-[acp] + H2O (R04568, EC 4.2.1.59). Catalysed by 3-hydroxyacyl-[acyl-carrier-protein] dehydratase: fabZ.
24) trans-Tetradec-2-enoyl-[acp] => Tetradecanoyl-[acp]. Tetradecanoyl-[acp] + NAD+ <=> trans-Tetradec-2-enoyl-[acp] + NADH + H+ (R04966, EC 1.3.1.9). Catalysed by enoyl-[acyl-carrier protein] reductase II: fabK.
25) Tetradecanoyl-[acp] + Malonyl-[acyl-carrier protein] => 3-Oxohexadecanoyl-[acp]. Tetradecanoyl-[acp] + Malonyl-[acyl-carrier protein] <=> 3-Oxohexadecanoyl-[acp] + CO2 + Acyl-carrier protein (R04968, EC 2.3.1.179). Catalysed by 3-oxoacyl-[acyl-carrier-protein] synthase II: fabF.
26) 3-Oxohexadecanoyl-[acp] => (3R)-3-Hydroxypalmitoyl-[acyl-carrier protein]. (3R)-3-Hydroxypalmitoyl-[acyl-carrier protein] + NADP+ <=> 3-Oxohexadecanoyl-[acp] + NADPH + H+ (R04543, EC 1.1.1.100). Catalysed by 3-oxoacyl-[acyl-carrier protein] reductase: E4Z98_01640, fabG.
27) (3R)-3-Hydroxypalmitoyl-[acyl-carrier protein] => trans-Hexadec-2-enoyl-[acp]. (3R)-3-Hydroxypalmitoyl-[acyl-carrier protein] <=> trans-Hexadec-2-enoyl-[acp] + H2O (R04544, EC 4.2.1.59). Catalysed by 3-hydroxyacyl-[acyl-carrier-protein] dehydratase: fabZ.
28) trans-Hexadec-2-enoyl-[acp] => Hexadecanoyl-[acp]. Hexadecanoyl-[acp] + NAD+ <=> trans-Hexadec-2-enoyl-[acp] + NADH + H+ (R04969, EC 1.3.1.9). Catalysed by enoyl-[acyl-carrier protein] reductase II: fabK.

## Further reactions
  3-Oxohexanoyl-CoA <=> Butanoyl-CoA + Acetyl-CoA. Acetyl-CoA + Butanoyl-CoA <=> CoA + 3-Oxohexanoyl-CoA (R01177, EC 2.3.1.9). Catalysed by acetyl-CoA C-acetyltransferase: E4Z98_01800, E4Z98_05705.
  Acetoacetyl-CoA <=> Acetyl-CoA. 2 Acetyl-CoA <=> CoA + Acetoacetyl-CoA (R00238, EC 2.3.1.9). Catalysed by acetyl-CoA C-acetyltransferase: E4Z98_01800, E4Z98_05705.
  Acetyl-CoA => Malonyl-CoA. ATP + Acetyl-CoA + HCO3- <=> ADP + Orthophosphate + Malonyl-CoA (R00742, EC 6.4.1.2). Catalysed by acetyl-CoA carboxylase biotin carboxyl carrier protein: accB (E4Z98_03035).
  Malonyl-CoA => Malonyl-[acyl-carrier protein]. Malonyl-CoA + Acyl-carrier protein <=> CoA + Malonyl-[acyl-carrier protein] (R01626, EC 2.3.1.39). Catalysed by [acyl-carrier-protein] S-malonyltransferase: fabD (E4Z98_03020).
  Hexadecanoyl-[acp] => 3-Oxostearoyl-[acp]. Hexadecanoyl-[acp] + Malonyl-[acyl-carrier protein] <=> 3-Oxostearoyl-[acp] + Acyl-carrier protein + CO2 (R07762, EC 2.3.1.179). Catalysed by 3-oxoacyl-[acyl-carrier-protein] synthase II: fabF.
  3-Oxostearoyl-[acp] => (3R)-3-Hydroxyoctadecanoyl-[acyl-carrier protein]. 3-Oxostearoyl-[acp] + NADPH + H+ <=> (3R)-3-Hydroxyoctadecanoyl-[acyl-carrier protein] + NADP+ (R07763, EC 1.1.1.100). Catalysed by 3-oxoacyl-[acyl-carrier protein] reductase: E4Z98_01640, fabG.
  (3R)-3-Hydroxyoctadecanoyl-[acyl-carrier protein] => (2E)-Octadecenoyl-[acp]. (3R)-3-Hydroxyoctadecanoyl-[acyl-carrier protein] <=> (2E)-Octadecenoyl-[acp] + H2O (R07764, EC 2.3.1.-, 4.2.1.-). Catalysed by 3-hydroxyacyl-[acyl-carrier-protein] dehydratase: fabZ.
  (2E)-Octadecenoyl-[acp] => Octadecanoyl-[acyl-carrier protein]. (2E)-Octadecenoyl-[acp] + NADH + H+ <=> Octadecanoyl-[acyl-carrier protein] + NAD+ (R07765, EC 1.3.1.9). Catalysed by enoyl-[acyl-carrier protein] reductase II: fabK.

Name of this pathway: Fatty acid metabolism - Vagococcus xieshaowenii
KEGG pathway vac01212
Class: Pathway map

## Modules complete in this genome
  Fatty acid biosynthesis, elongation (M00083)
